Xenobiotics metabolism in Bacillus cereus BAG3X2 1
Subsystem of AGORA2 Bacillus cereus BAG3X2 1, a genome-scale metabolic model of Bacillus cereus BAG3X2 1, version 2.01. It holds 45 reactions and 56 genes.

- Aldophosphamide + proton + Nicotinamide adenine dinucleotide - reduced ⇌ Alcophosphamide + Nicotinamide adenine dinucleotide in the cytosol. alcophosphamide:NAD+ oxidoreductase, encoded by IE3_RS16060 or IE3_RS13910 or WP_000438852.1 or WP_000546081.1 or WP_000645279.1 or WP_001158506.1 or WP_000644503.1 or IE3_RS06030.
- 1,4-Benzenedicarboxylic acid + proton + Nicotinamide adenine dinucleotide - reduced + O2 → (3S,4R)-3,4-Dihydroxycyclohexa-1,5-diene-1,4-dicarboxylate + Nicotinamide adenine dinucleotide in the cytosol. benzene-1,4-dicarboxylate, NADH:oxygen oxidoreductase, encoded by WP_000947329.1.
- Water + Nicotinamide adenine dinucleotide + o-Formylbenzoic acid ⇌ 2 proton + Nicotinamide adenine dinucleotide - reduced + Phthalate in the cytosol. 2-carboxybenzaldehyde dehydrogenase, encoded by IE3_RS15270 or WP_000414857.1 or WP_000591696.1 or IE3_RS08915.
- Cyclohexylamine + Water + O2 → Cyclohexanone + Hydrogen peroxide + Ammonium in the cytosol. Cyclohexylamine:oxygen oxidoreductase (deaminating), encoded by IE3_RS05735 or WP_001138571.1.
- (1-Hydroxycyclohexan-1-yl)acetyl-CoA ⇌ Acetyl-CoA + Cyclohexanone + proton in the cytosol. (1-Hydroxycyclohexan-1-yl)acetyl-CoA cyclohexanone-lyase, encoded by IE3_RS17010 or WP_001254082.1.
- Acetyl-CoA + Chloramphenicol ⇌ Chloramphenicol 3-acetate + Coenzyme A in the cytosol. Acetyl-CoA:chloramphenicol O3-acetyltransferase, encoded by WP_001167631.1 or IE3_RS04255.
- 6-Oxohexanoate + proton ⇌ Cyclohexan-1,2-dione + Water in the cytosol. cyclohexane-1,2-dione acylhydrolase (decyclizing), encoded by WP_000674010.1 or IE3_RS25530.
- cis-3-Chloro-2-propene-1-ol + Nicotinamide adenine dinucleotide ⇌ cis-3-Chloroallyl aldehyde + proton + Nicotinamide adenine dinucleotide - reduced in the cytosol. cis-3-Chloro-2-propene-1-ol:NAD+ oxidoreductase, encoded by IE3_RS13910 or IE3_RS16060 or WP_001158506.1 or WP_000546081.1 or WP_000438852.1 or WP_000645279.1 or WP_000644503.1 or IE3_RS06030.
- Cyclopropylmelamine + Water + proton ⇌ N-Cyclopropylammeline + Ammonium in the cytosol. Cyromazine hydrolase, encoded by IE3_RS06225.
- N-Cyclopropylammeline + Water + proton ⇌ N-Cyclopropylammelide + Ammonium in the cytosol. N-Cyclopropylammeline Hydrolase, encoded by IE3_RS06225.
- N-Cyclopropylammelide + Water + proton ⇌ Cyanuric acid + Cyclopropylamine in the cytosol. N-Cyclopropylammelide Hydrolase, encoded by IE3_RS06225.
- Cephalosporin C + Water ⇌ Acetate + Deacetylcephalosporin C + proton in the cytosol. Cephalosporin-C acetylhdrolase, encoded by WP_000758812.1.
- 3,4-Dichloroaniline + Malonyl-CoA ⇌ N-(3,4-Dichlorophenyl)-malonamate + Coenzyme A in the cytosol. Malonyl-CoA:3,4-dichloroaniline N-malonyltransferase, encoded by IE3_RS10530 or WP_000129222.1.
- Dichloromethane + Water ⇌ 2 Hydrochloric Acid + formaldehyde in the cytosol. Dichloromethane chloride-lyase (chloride-hydrolysing), encoded by IE3_RS21100.
- formaldehyde + Mycothiol + Nicotinamide adenine dinucleotide ⇌ proton + Nicotinamide adenine dinucleotide - reduced + S-Formylmycothiol in the cytosol. formaldehyde:NAD+ oxidoreductase (mycothiol-formylating), encoded by IE3_RS08915 or WP_000591696.1 or WP_000414857.1 or IE3_RS15270.
- 5,6-Dihydro-5-fluorouracil + Water ⇌ alpha-Fluoro-beta-ureidopropionic acid + proton in the cytosol. 5,6-dihydro-5-fluorouracil amidohydrolase, encoded by IE3_RS10810 or IE3_RS28225 or IE3_RS14255 or IE3_RS16275.
- 5-Deoxy-5-fluorocytidine + Water + proton ⇌ 5-Deoxy-5-fluorouridine + Ammonium in the cytosol. 5-deoxy-5-fluorocytidine aminohydrolase, encoded by IE3_RS06950.
- S-Adenosyl-L-homocysteine + Erythromycin B + proton ⇌ S-Adenosyl-L-methionine + Erythromycin D in the cytosol. S-adenosyl-L-methionine:erythromycin-D 3-O-methyltransferase, encoded by IE3_RS21050 or WP_000428840.1.
- S-Adenosyl-L-homocysteine + Erythromycin A + proton ⇌ S-Adenosyl-L-methionine + Erythromycin C in the cytosol. S-adenosyl-L-methionine:erythromycin-C 3-O-methyltransferase, encoded by IE3_RS21050 or WP_000428840.1.
- 5-Fluorodeoxyuridine + ATP ⇌ 5-Fluorodeoxyuridine monophosphate + ADP in the cytosol. ATP:5-fluorodeoxyuridine 5-phosphotransferase, encoded by WP_000380514.1.
- 5-Fluorouracil + proton + 5-Phospho-alpha-D-ribose 1-diphosphate ⇌ 5-Fluorouridine monophosphate + Diphosphate in the cytosol. 5-fluorouridine monophosphate:diphosphate phospho-alpha-D-ribosyl-transferase, encoded by WP_000879018.1 or IE3_RS25185.
- ATP + Guanidinoethyl methyl phosphate ⇌ ADP + proton + N-Phosphoguanidinoethyl methyl phosphate in the cytosol. ATP:guanidinoethyyl-methyl-phosphate phosphotransferase, encoded by IE3_RS07935.
- Water + 2-(2-Hydroxyphenyl)benzenesulfinate ⇌ 2-Hydroxybiphenyl + proton + Sulfite in the cytosol. 2-hydroxybiphenyl-2-sulfinate sulfohydrolase, encoded by IE3_RS07830 or WP_001044718.1 or WP_000415216.1.
- Chloral Hydrate + proton + Nicotinamide adenine dinucleotide - reduced → Trichloroethanol + Water + Nicotinamide adenine dinucleotide in the cytosol. Trichloroethanol:NAD+ Oxidoreductase (EC 1.1.1.1), encoded by WP_000644503.1 or IE3_RS06030 or WP_000438852.1 or WP_000546081.1 or WP_000645279.1 or WP_001158506.1 or IE3_RS16060 or IE3_RS13910.
- 2-Hydroxy-4-hydroxymethyl-benzaldehyde + Water + Nicotinamide adenine dinucleotide ⇌ 4-Hydroxymethylsalicylate + 2 proton + Nicotinamide adenine dinucleotide - reduced in the cytosol. 4-Hydroxymethylsalicylaldehyde: NAD+ Oxidoreductase, encoded by IE3_RS15270 or IE3_RS08915 or WP_000591696.1 or WP_000414857.1.
- 1-Hydroxy-2-naphthaldehyde + Water + Nicotinamide adenine dinucleotide ⇌ 1-Hydroxy-2-naphthoate + 2 proton + Nicotinamide adenine dinucleotide - reduced in the cytosol. 1-Hydroxy-2-naphthaldehyde: NAD+ Oxidoreductase, encoded by IE3_RS15270 or WP_000414857.1 or IE3_RS08915 or WP_000591696.1.
- 6-Oxo-2-hydroxycyclohexane-1-carboxyl-CoA + Water ⇌ 3-Hydroxypimelyl-CoA + proton in the cytosol. 2-hydroxy-6-oxocyclohexane-1-carbonyl-CoA hydrolase (decyclizing), encoded by IE3_RS26740 or WP_000053344.1.
- 4-Hydroxy-5-phenyltetrahydro-1,3-oxazin-2-one + Nicotinamide adenine dinucleotide ⇌ 5-Phenyl-1,3-oxazinane-2,4-dione + proton + Nicotinamide adenine dinucleotide - reduced in the cytosol. 4-hydroxy-5-phenyltetrahydro-1,3-oxazin-2-one:NAD+ oxidoreductase, encoded by IE3_RS06030 or WP_000644503.1 or IE3_RS16060 or IE3_RS13910 or WP_000438852.1 or WP_000546081.1 or WP_000645279.1 or WP_001158506.1.
- 3-Isopropylbut-3-enoyl-CoA + Water ⇌ 3-Isopropylbut-3-enoic acid + Coenzyme A + 2 proton in the cytosol. 3-Isopropylbut-3-enoyl-CoA thioesterase, encoded by IE3_RS26740 or WP_000053344.1.
- Isopenicillin N ⇌ Penicillin N in the cytosol. Isopenicillin N epimerase?è, encoded by WP_001025564.1 or WP_000703298.1.
- 2-Oxocyclohexane-1-carbonyl-CoA + Water ⇌ 2 proton + Pimeloyl-CoA in the cytosol. 2-Ketocyclohexane-1-carboxyl-CoA Hydrolase, encoded by IE3_RS26740 or WP_000053344.1.
- ATP + Deoxy-5-methylcytidylate ⇌ 5-Methyldeoxycytidine diphosphate + ADP in the cytosol. ATP:5-methyldeoxycytidine-5-phosphate phosphotransferase, encoded by WP_000806132.1 or WP_000042666.1.
- Water + 2-Hydroxy-3-methylbenzaldehyde + Nicotinamide adenine dinucleotide ⇌ 3-Methylsalicylate + 2 proton + Nicotinamide adenine dinucleotide - reduced in the cytosol. 3-Methylsalicylaldehyde: NAD+ Oxidoreductase, encoded by WP_000414857.1 or IE3_RS08915 or WP_000591696.1 or IE3_RS15270.
- Thiopurine + 2 Water + 2 O2 → 6-Thiourate + 2 Hydrogen peroxide in the cytosol. 6-mercaptopurin:oxygen oxidoreductase, encoded by WP_000917712.1.
- 1-Naphthaldehyde + Water + Nicotinamide adenine dinucleotide ⇌ alpha-Naphthoic acid + 2 proton + Nicotinamide adenine dinucleotide - reduced in the cytosol. 1-Naphthaldehyde: NAD+ Oxidoreductase, encoded by IE3_RS15270 or WP_000414857.1 or IE3_RS08915 or WP_000591696.1.
- 2-Naphthaldehyde + Water + Nicotinamide adenine dinucleotide ⇌ beta-Naphthoic acid + 2 proton + Nicotinamide adenine dinucleotide - reduced in the cytosol. 2-Naphthaldehyde: NAD+ Oxidoreductase, encoded by IE3_RS15270 or WP_000591696.1 or IE3_RS08915 or WP_000414857.1.
- Water + Penicillin ⇌ proton + Penicilloic acid in the cytosol. Penicillin hydrolase, encoded by IE3_RS28225 or IE3_RS16275 or IE3_RS14255 or IE3_RS10810.
- Water + Penicillin G → Benzylpenicilloic acid + proton in the cytosol. Penicillin G Hydrolase, encoded by IE3_RS10810 or IE3_RS16275 or IE3_RS14255 or IE3_RS28225.
- Water + Paraoxon ⇌ 4-nitrophenolate + Diethylphosphoric acid + proton in the cytosol. Paraoxon Hydrolase, encoded by WP_000687371.1 or IE3_RS20505.
- Water + Parathion ⇌ 4-nitrophenolate + Diethylthiophosphoric acid + proton in the cytosol. Parathion Hydrolase, encoded by WP_000687371.1 or IE3_RS20505.
- 2-Phenyl-1,3-propanediol monocarbamate + Nicotinamide adenine dinucleotide ⇌ 3-Carbamoyl-2-phenylpropionaldehyde + proton + Nicotinamide adenine dinucleotide - reduced in the cytosol. 2-phenyl-1,3-propanediol monocarbamate:NAD+ oxidoreductase, encoded by WP_000644503.1 or IE3_RS06030 or WP_001158506.1 or WP_000645279.1 or WP_000546081.1 or WP_000438852.1 or IE3_RS13910 or IE3_RS16060.
- ATP + Streptomycin ⇌ ADP + Streptomycin 6-phosphate in the cytosol. ATP:streptomycin 6-phosphotransferase, encoded by IE3_RS00300 or IE3_RS00305.
- Nicotinamide adenine dinucleotide + trans-3-Chloro-2-propene-1-ol ⇌ proton + Nicotinamide adenine dinucleotide - reduced + trans-3-Chloroallyl aldehyde in the cytosol. trans-3-Chloro-2-propene-1-ol:NAD+ oxidoreductase, encoded by IE3_RS16060 or IE3_RS13910 or WP_000546081.1 or WP_000438852.1 or WP_000645279.1 or WP_001158506.1 or IE3_RS06030 or WP_000644503.1.
- 6-Thioinosine 5-monophosphate + Water + Nicotinamide adenine dinucleotide ⇌ 6-Thioxanthine 5-monophosphate + proton + Nicotinamide adenine dinucleotide - reduced in the cytosol. 6-thioinosine 5-monophosphate:NAD+ oxidoreductase, encoded by WP_000264087.1.
- ATP + Viomycin ⇌ ADP + proton + O-Phosphoviomycin in the cytosol. ATP:viomycin O-phosphotransferase, encoded by WP_000085842.1 or WP_000715486.1 or IE3_RS06345 or WP_000977667.1.

Genes: IE3_RS16060, IE3_RS13910, WP_000438852.1, WP_000546081.1, WP_000645279.1, WP_001158506.1, WP_000644503.1, IE3_RS06030, WP_000947329.1, IE3_RS15270, WP_000414857.1, WP_000591696.1, IE3_RS08915, IE3_RS05735, WP_001138571.1, WP_000674010.1, IE3_RS25530, WP_001167631.1, IE3_RS04255, IE3_RS06225, WP_000758812.1, IE3_RS10530, WP_000129222.1, IE3_RS21100, IE3_RS10810, IE3_RS28225, IE3_RS14255, IE3_RS16275, IE3_RS06950, IE3_RS21050, WP_000428840.1, WP_000380514.1, WP_000879018.1, IE3_RS25185, IE3_RS07935, IE3_RS07830, WP_001044718.1, WP_000415216.1, IE3_RS17010, WP_001254082.1, IE3_RS26740, WP_000053344.1, WP_001025564.1, WP_000703298.1, WP_000806132.1, WP_000042666.1, WP_000917712.1, WP_000687371.1, IE3_RS20505, IE3_RS00300, IE3_RS00305, WP_000264087.1, WP_000085842.1, WP_000715486.1, IE3_RS06345, WP_000977667.1